De Novo Triacylglycerol Biosynthesis TG(18:3(6Z,9Z,12Z)/24:0/22:5(7Z,10Z,13Z,16Z,19Z)) (SMP0024499, PW025374)

Organism: Homo sapiens
Category: Metabolite Pathway / Metabolic

Summary:
A triglyceride (TG, triacylglycerol, TAG, or triacylglyceride) is an ester derived from glycerol and three fatty acids. Triglycerides are the main constituents of body fat in humans and other animals, as well as vegetable fat. They are also present in the blood to enable the bidirectional transference of adipose fat and blood glucose from the liver, and are a major component of human skin oils. (Wikipedia) De novo biosynthesis of triglycerides is also known as the phosphatidic acid pathway, and it is mainly associated with the liver and adipose tissue. All membrane-localized enzymes are coloured dark green in the image. First, dihydroxyacetone phosphate (or glycerone phosphate) from glycolysis is used by the cytosolic enzyme glycerol-3-phosphate dehydrogenase [NAD(+)] to synthesize sn-glycerol 3-phosphate. Second, the mitochondrial outer membrane enzyme glycerol-3-phosphate acyltransferase esterifies an acyl-group to the sn-1 position of sn-glycerol 3-phosphate to form 1-acyl-sn-glycerol 3-phosphate (lysophosphatidic acid or LPA). The next three steps are localized to the endoplasmic reticulum membrane. The enzyme 1-acyl-sn-glycerol-3-phosphate acyltransferase converts LPA into phosphatidic acid (1,2-diacyl-sn-glycerol 3-phosphate) by esterifying an acyl-group to the sn-2 position of the glycerol backbone. Next, magnesium-dependent phosphatidate phosphatase catalyzes the conversion of phosphatidic acid into diacylglycerol. Last, the enzyme diacylglycerol O-acyltransferase synthesizes triacylglycerol from diacylglycerol and a fatty acyl-CoA.

Steps:
1. NADH + Dihydroxyacetone phosphate + Hydrogen Ion => NAD + Glycerol 3-phosphate; catalysed by Glycerol-3-phosphate dehydrogenase [NAD(+)], cytoplasmic (GPD1)
2. gamma-Linolenoyl-CoA + Glycerol 3-phosphate => Coenzyme A + LPA(18:3(6Z,9Z,12Z)/0:0); catalysed by Glycerol-3-phosphate acyltransferase 1, mitochondrial (GPAM)
3. Tetracosanoyl-CoA + LPA(18:3(6Z,9Z,12Z)/0:0) => Coenzyme A + PA(18:3(6Z,9Z,12Z)/24:0); catalysed by 1-acyl-sn-glycerol-3-phosphate acyltransferase alpha (AGPAT1)
4. Water + PA(18:3(6Z,9Z,12Z)/24:0) => DG(18:3(6Z,9Z,12Z)/24:0/0:0) + Phosphate; catalysed by Phosphatidate phosphatase LPIN1 (LPIN1)
5. Clupanodonoyl-CoA + DG(18:3(6Z,9Z,12Z)/24:0/0:0) => Coenzyme A + TG(18:3(6Z,9Z,12Z)/24:0/22:5(7Z,10Z,13Z,16Z,19Z)); catalysed by Diacylglycerol O-acyltransferase 1 (DGAT1)

Linked pathways:
Glycolysis via Dihydroxyacetone phosphate

Proteins:
Glycerol-3-phosphate acyltransferase 1, mitochondrial (GPAM, Q9HCL2); Glycerol-3-phosphate dehydrogenase [NAD(+)], cytoplasmic (GPD1, P21695); 1-acyl-sn-glycerol-3-phosphate acyltransferase alpha (AGPAT1, Q99943); Diacylglycerol O-acyltransferase 1 (DGAT1, O75907); Phosphatidate phosphatase LPIN1 (LPIN1, Q14693)

Metabolites:
Clupanodonoyl-CoA; Coenzyme A; DG(18:3(6Z,9Z,12Z)/24:0/0:0); Dihydroxyacetone phosphate; Glycerol 3-phosphate; Hydrogen Ion; LPA(18:3(6Z,9Z,12Z)/0:0); NAD; NADH; PA(18:3(6Z,9Z,12Z)/24:0); Phosphate; TG(18:3(6Z,9Z,12Z)/24:0/22:5(7Z,10Z,13Z,16Z,19Z)); Tetracosanoyl-CoA; Water; gamma-Linolenoyl-CoA

References:
PMID 18238778, PMID 21873652, PMID 16214399, PMID 8944226, PMID 24549054, PMID 7772607, PMID 14702039, PMID 17974005